93061.132 (emmamglass/PATHGENN): Amino sugar and nucleotide sugar metabolism
Organism: Staphylococcus aureus subsp. aureus NCTC 8325
17 reactions and 22 genes.
The model file names no subsystems; reactions are grouped by the subsystem or pathway that their identifiers have in BiGG, VMH, KEGG or MetaCyc, so a group may be only a fragment of its pathway.
Identifiers like sao:SAOUHSC_01836 are KEGG genes, often of other species, which seem to stand in for this genome's matching genes.

- N-Acetyl-beta-D-glucosamine + Protein N-pros-phosphohistidine <=> N-Acetyl-D-glucosamine 6-phosphate + Protein histidine in the cytosol. Protein-N(pai)-phosphohistidine:sugar N(pai)-phosphotransferase (EC 2.7.1.69), encoded by sao:SAOUHSC_01836.
- H2O + N-Acetyl-D-glucosamine 6-phosphate <=> Acetate + D-Glucosamine phosphate in the cytosol. N-Acetyl-D-glucosamine-6-phosphate amidohydrolase (EC 3.5.1.25), encoded by sao:SAOUHSC_00710.
- H2O + D-Glucosamine phosphate <=> NH3 + 6-O-phosphonato-beta-D-fructofuranose in the cytosol. D-Glucosamine-6-Phosphate Aminohydrolase (Ketol Isomerizing) (EC 3.5.99.6), encoded by sau:SA0527 or sbac:BVH56_02370.
- D-Glucosamine phosphate <=> D-Glucosamine1-phosphate in the cytosol. Phosphoglucosamine Mutase (EC 5.4.2.10), encoded by sac:SACOL2151.
- D-Glucosamine1-phosphate + Acetyl-CoA => CoA + H+ + N-Acetyl-D-glucosamine1-phosphate in the cytosol. Glucosamine-1-Phosphate N-Acetyltransferase (EC 2.3.1.157), encoded by sao:SAOUHSC_00471.
- UTP + N-Acetyl-D-glucosamine1-phosphate <=> PPi + UDP-N-acetylglucosamine in the cytosol. Udp-N-Acetylglucosamine Diphosphorylase (EC 2.7.7.23), encoded by sao:SAOUHSC_00471 or pmq:PM3016_6624.
- UDP-N-acetylglucosamine <=> UDP-N-acetyl-D-mannosamine in the cytosol. UDP-N-acetyl-D-glucosamine 2-epimerase (EC 5.1.3.14), encoded by aem:CK911_10465 or sah:SaurJH1_2185 or sao:SAOUHSC_00129.
- H2O + 2 NAD + UDP-N-acetyl-D-mannosamine <=> UDP-N-acetyl-D-mannosaminouronate + 2 NADH + 3 H+ in the cytosol. UDP-N-acetyl-D-mannosamine:NAD+ 1-oxidoreductase (EC 1.1.1.-, 1.1.1.336), encoded by sac:SACOL0150.
- Phosphoenolpyruvate + UDP-N-acetylglucosamine => UDP-N-acetylglucosamine enolpyruvate + Phosphate in the cytosol. Phosphoenolpyruvate:Udp-N-Acetyl-D-Glucosamine 1-Carboxyvinyl-Transferase (EC 2.5.1.7), encoded by sau:SA1926 or sau:SA1902.
- NADP + UDP-MurNAc <=> NADPH + H+ + UDP-N-acetylglucosamine enolpyruvate in the cytosol. UDP-N-acetylmuramate:NADP+ oxidoreductase (EC 1.1.1.158, 1.3.1.98), encoded by sam:MW0700.
- UDP-MurNAc + NAD <=> NADH + H+ + UDP-N-acetylglucosamine enolpyruvate in the cytosol. UDP-N-acetylmuramate:NADP+ oxidoreductase (EC 1.1.1.158, 1.3.1.98), encoded by sam:MW0700.
- UDP-N-acetylglucosamine => UDP-2-acetamido-2,6-dideoxy-beta-L-arabino-4-hexulose + H2O in the cytosol. Udp-N-Acetylglucosamine Hydro-Lyase (Inverting; Udp-2-Acetamido-2,6-Dideoxy-Beta-L-Arabino-Hexos-4-Ulose-Forming) (EC 4.2.1.115), encoded by gah:GAH_01467 or sao:SAOUHSC_00118.
- N-Acetyl-D-glucosamine 6-phosphate <=> N-Acetylmannosamine 6-phosphate in the cytosol. N-Acetyl-D-glucosamine 6-phosphate 2-epimerase (EC 5.1.3.9), encoded by sar:SAR0315.
- 2-acetamido-3-O-[(1R)-1-carboxylatoethyl]-2-deoxy-6-O-phosphonato-beta-D-glucopyranose + H2O <=> D-Lactate + N-Acetyl-D-glucosamine 6-phosphate in the cytosol. N-Acetylmuramate 6-Phosphate Hydro-Lyase (N-Acetyl-D-Glucosamine 6-Phosphate Forming) (EC 4.2.1.126), encoded by sah:SaurJH1_0181.
- N-Acetylmuramate + Protein N-pros-phosphohistidine <=> 2-acetamido-3-O-[(1R)-1-carboxylatoethyl]-2-deoxy-6-O-phosphonato-beta-D-glucopyranose + Protein histidine in the cytosol. Protein-N(pai)-phosphohistidine:sugar N(pai)-phosphotransferase (EC 2.7.1.69), encoded by vhl:BME96_14850 or sac:SACOL1457.
- 5-acetamido-3,5-dideoxy-D-glycero-beta-D-galacto-non-2-ulopyranosonate <=> N-Acetyl-D-mannosamine + Pyruvate in the cytosol. N-Acetylneuraminate pyruvate-lyase (N-acetyl-D-mannosamine-forming) (EC 4.1.3.3), encoded by sam:MW0292.
- UDP-L-Ara4FN + H+ + Undecaprenylphosphate <=> Undecaprenyl phosphate alpha-L-Ara4FN + UDP in the cytosol. Udp-4-Deoxy-4-Formamido-L-Arabinose:Undecaprenyl-Phosphate 4-Deoxy-4-Formamido-L-Arabinosyltransferase (EC 2.4.2.-, 2.7.8.30), encoded by dav:DESACE_07045.